# Histidine metabolism - Listeria monocytogenes SLCC5850 (serotype 1/2a)
KEGG pathway lmoc00340
Organism: Listeria monocytogenes SLCC5850 (serotype 1/2a) (Prokaryotes > Bacteria > Bacilli > Listeria)
Genes are placed on KEGG's reference pathway by orthology. The organism may not use every step.
Class: Metabolism > Amino acid metabolism

Histidine biosynthesis, PRPP => histidine (module M00026, complete in this genome):
1. 5-Phospho-alpha-D-ribose 1-diphosphate <=> 1-(5-Phospho-D-ribosyl)-ATP. 1-(5-Phospho-D-ribosyl)-ATP + Diphosphate <=> ATP + 5-Phospho-alpha-D-ribose 1-diphosphate (R01071, EC 2.4.2.17). Catalysed by ATP phosphoribosyltransferase: hisG (LMOSLCC5850_0561); ATP phosphoribosyltransferase regulatory subunit: hisZ (LMOSLCC5850_0562).
2. 1-(5-Phospho-D-ribosyl)-ATP => Phosphoribosyl-AMP. 1-(5-Phospho-D-ribosyl)-ATP + H2O <=> Phosphoribosyl-AMP + Diphosphate (R04035, EC 3.6.1.31). Catalysed by phosphoribosyl-ATP pyrophosphohydrolase: hisE (LMOSLCC5850_0554).
3. Phosphoribosyl-AMP => 5-(5-Phospho-D-ribosylaminoformimino)-1-(5-phosphoribosyl)-imidazole-4-carboxamide. Phosphoribosyl-AMP + H2O <=> 5-(5-Phospho-D-ribosylaminoformimino)-1-(5-phosphoribosyl)-imidazole-4-carboxamide (R04037, EC 3.5.4.19). Catalysed by phosphoribosyl-AMP cyclohydrolase: hisI (LMOSLCC5850_0555).
4. 5-(5-Phospho-D-ribosylaminoformimino)-1-(5-phosphoribosyl)-imidazole-4-carboxamide <=> N-(5'-Phospho-D-1'-ribulosylformimino)-5-amino-1-(5''-phospho-D-ribosyl)-4-imidazolecarboxamide (R04640, EC 5.3.1.16). Catalysed by phosphoribosylformimino-5-aminoimidazole carboxamide ribotide isomerase: hisA (LMOSLCC5850_0557).
5. N-(5'-Phospho-D-1'-ribulosylformimino)-5-amino-1-(5''-phospho-D-ribosyl)-4-imidazolecarboxamide => D-erythro-1-(Imidazol-4-yl)glycerol 3-phosphate. N-(5'-Phospho-D-1'-ribulosylformimino)-5-amino-1-(5''-phospho-D-ribosyl)-4-imidazolecarboxamide + L-Glutamine <=> D-erythro-1-(Imidazol-4-yl)glycerol 3-phosphate + 1-(5'-Phosphoribosyl)-5-amino-4-imidazolecarboxamide + L-Glutamate (R04558, EC 4.3.2.10). Catalysed by imidazole glycerol-phosphate synthase subunit HisF: hisF (LMOSLCC5850_0556); imidazole glycerol-phosphate synthase subunit HisH: hisH (LMOSLCC5850_0558).
6. D-erythro-1-(Imidazol-4-yl)glycerol 3-phosphate => 3-(Imidazol-4-yl)-2-oxopropyl phosphate. D-erythro-1-(Imidazol-4-yl)glycerol 3-phosphate <=> 3-(Imidazol-4-yl)-2-oxopropyl phosphate + H2O (R03457, EC 4.2.1.19). Catalysed by imidazoleglycerol-phosphate dehydratase: hisB (LMOSLCC5850_0559).
7. 3-(Imidazol-4-yl)-2-oxopropyl phosphate <=> L-Histidinol phosphate. L-Histidinol phosphate + 2-Oxoglutarate <=> 3-(Imidazol-4-yl)-2-oxopropyl phosphate + L-Glutamate (R03243, EC 2.6.1.9). Catalysed by histidinol-phosphate aminotransferase: hisC (LMOSLCC5850_1987).
8. L-Histidinol phosphate => L-Histidinol. L-Histidinol phosphate + H2O <=> L-Histidinol + Orthophosphate (R03013, EC 3.1.3.15). Catalysed by histidinol-phosphatase (PHP family): hisJ (LMOSLCC5850_0563).
9. L-Histidinol => L-Histidinal. L-Histidinol + NAD+ <=> L-Histidinal + NADH + H+ (R03012, EC 1.1.1.23). Catalysed by histidinol dehydrogenase: hisD (LMOSLCC5850_0560).
10. L-Histidinal => L-Histidine. L-Histidinal + H2O + NAD+ <=> L-Histidine + NADH + H+ (R01163, EC 1.1.1.23). Catalysed by histidinol dehydrogenase: hisD.

Modules complete in this genome:
- Histidine biosynthesis, PRPP => histidine (M00026)
